One subsystem of Generic genome-scale metabolic model of Homo sapiens (QuantitativeBiology/ai-hackathon-humangem), a genome-scale metabolic model of Homo sapiens: 30 reactions and 13 genes.

- H2O + heparan sulfate proteoglycan => [protein]-L-serine + heparan sulfate, free chain in the lysosome. heparanase (heparan sulfate proteoglycan) (EC 3.2.1.166), encoded by HPSE2 or HPSE.
- H2O + heparan sulfate, free chain => H+ + heparan sulfate, degradation product 1 + sulfate in the lysosome. glucosamine (N-acetyl)-6-sulfatase (heparan sulfate, free chain) (EC 3.1.6.14), encoded by GNS.
- H2O + heparan sulfate, degradation product 1 => H+ + heparan sulfate, degradation product 2 + sulfate in the lysosome. N-sulfoglucosamine sulfohydrolase (heparan sulfate, degradation product 1) (EC 3.10.1.1), encoded by SGSH.
- acetyl-CoA [cytosol] + heparan sulfate, degradation product 2 [lysosome] => CoA [cytosol] + H+ [lysosome] + heparan sulfate, degradation product 3 [lysosome]. heparan-alpha-glucosaminide N-acetyltransferase (acetyl-CoA) (EC 2.3.1.78), encoded by HGSNAT.
- H2O + heparan sulfate, degradation product 3 => heparan sulfate, degradation product 4 + N-acetylglucosamine in the lysosome. N-acetyl-alpha-glucosaminidase (heparan sulfate, degradation product 3) (EC 3.2.1.50), encoded by NAGLU.
- H2O + heparan sulfate, degradation product 4 => heparan sulfate, degradation product 5 + L-iduronic acid in the lysosome. alpha-L-iduronidase (heparan sulfate, degradation product 4) (EC 3.2.1.76), encoded by IDUA.
- H2O + heparan sulfate, degradation product 5 => H+ + heparan sulfate, degradation product 6 + sulfate in the lysosome. glucosamine (N-acetyl)-6-sulfatase (heparan sulfate, degradation product 5) (EC 3.1.6.14), encoded by GNS.
- H2O + heparan sulfate, degradation product 6 => H+ + heparan sulfate, degradation product 7 + sulfate in the lysosome. N-sulfoglucosamine sulfohydrolase (heparan sulfate, degradation product 6) (EC 3.10.1.1), encoded by SGSH.
- acetyl-CoA [cytosol] + heparan sulfate, degradation product 7 [lysosome] => CoA [cytosol] + H+ [lysosome] + heparan sulfate, degradation product 8 [lysosome]. heparan-alpha-glucosaminide N-acetyltransferase (acetyl-CoA) (EC 2.3.1.78), encoded by HGSNAT.
- H2O + heparan sulfate, degradation product 8 => heparan sulfate, degradation product 9 + N-acetylglucosamine in the lysosome. N-acetyl-alpha-glucosaminidase (heparan sulfate, degradation product 8) (EC 3.2.1.50), encoded by NAGLU.
- H2O + heparan sulfate, degradation product 9 => glucuronate + heparan sulfate, degradation product 10 in the lysosome. beta-glucuronidase (heparan sulfate, degradation product 9) (EC 3.2.1.31), encoded by KL or GUSB.
- H2O + heparan sulfate, degradation product 10 => H+ + heparan sulfate, degradation product 11 + sulfate in the lysosome. heparan sulfate, degradation product 10 hydrolysis, no gene assigned.
- H2O + heparan sulfate, degradation product 11 => H+ + heparan sulfate, degradation product 12 + sulfate in the lysosome. glucosamine (N-acetyl)-6-sulfatase (heparan sulfate, degradation product 11) (EC 3.1.6.14), encoded by GNS.
- H2O + heparan sulfate, degradation product 12 => H+ + heparan sulfate, degradation product 13 + sulfate in the lysosome. N-sulfoglucosamine sulfohydrolase (heparan sulfate, degradation product 12) (EC 3.10.1.1), encoded by SGSH.
- acetyl-CoA [cytosol] + heparan sulfate, degradation product 13 [lysosome] => CoA [cytosol] + H+ [lysosome] + heparan sulfate, degradation product 14 [lysosome]. heparan-alpha-glucosaminide N-acetyltransferase (acetyl-CoA) (EC 2.3.1.78), encoded by HGSNAT.
- H2O + heparan sulfate, degradation product 14 => heparan sulfate, degradation product 15 + N-acetylglucosamine in the lysosome. N-acetyl-alpha-glucosaminidase (heparan sulfate, degradation product 14) (EC 3.2.1.50), encoded by NAGLU.
- H2O + heparan sulfate, degradation product 15 => H+ + heparan sulfate, degradation product 16 + sulfate in the lysosome. iduronate 2-sulfatase (heparan sulfate, degradation product 15) (EC 3.1.6.13), encoded by IDS.
- H2O + heparan sulfate, degradation product 16 => heparan sulfate, degradation product 17 + L-iduronic acid in the lysosome. alpha-L-iduronidase (heparan sulfate, degradation product 16) (EC 3.2.1.76), encoded by IDUA.
- H2O + heparan sulfate, degradation product 17 => H+ + heparan sulfate, degradation product 18 + sulfate in the lysosome. heparan sulfate, degradation product 17 hydrolysis, no gene assigned.
- H2O + heparan sulfate, degradation product 18 => H+ + heparan sulfate, degradation product 19 + sulfate in the lysosome. N-sulfoglucosamine sulfohydrolase (heparan sulfate, degradation product 18) (EC 3.10.1.1), encoded by SGSH.
- acetyl-CoA [cytosol] + heparan sulfate, degradation product 19 [lysosome] => CoA [cytosol] + H+ [lysosome] + heparan sulfate, degradation product 20 [lysosome]. heparan-alpha-glucosaminide N-acetyltransferase (acetyl-CoA) (EC 2.3.1.78), encoded by HGSNAT.
- H2O + heparan sulfate, degradation product 20 => heparan sulfate, degradation product 21 + N-acetylglucosamine in the lysosome. N-acetyl-alpha-glucosaminidase (heparan sulfate, degradation product 20) (EC 3.2.1.50), encoded by NAGLU.
- H2O + heparan sulfate, degradation product 21 => H+ + heparan sulfate, degradation product 22 + sulfate in the lysosome. iduronate 2-sulfatase (heparan sulfate, degradation product 21) (EC 3.1.6.13), encoded by IDS.
- H2O + heparan sulfate, degradation product 22 => heparan sulfate, degradation product 23 + L-iduronic acid in the lysosome. alpha-L-iduronidase (heparan sulfate, degradation product 22) (EC 3.2.1.76), encoded by IDUA.
- H2O + heparan sulfate, degradation product 23 => H+ + heparan sulfate, degradation product 24 + sulfate in the lysosome. heparan sulfate, degradation product 23 hydrolysis, no gene assigned.
- H2O + heparan sulfate, degradation product 24 => heparan sulfate, degradation product 25 + N-acetylglucosamine in the lysosome. N-acetyl-alpha-glucosaminidase (heparan sulfate, degradation product 24) (EC 3.2.1.50), encoded by NAGLU.
- 3 H2O + heparan sulfate, degradation product 25 => D-xylose + 2 galactose + glucuronate in the lysosome. heparan sulfate, degradation product 25 hydrolysis, no gene assigned.
- H2O + hyaluronate => glucuronate + hyaluronan degradation product 1 in the lysosome. beta-glucuronidase (hyaluronate) (EC 3.2.1.31), encoded by KL or GUSB.
- H2O + hyaluronan degradation product 1 => hyaluronan biosynthesis, precursor 1 + N-acetylglucosamine in the lysosome. beta-N-acetylhexosaminidase (hyaluronan degradation product 1) (EC 3.2.1.52), encoded by HEXB or HEXD or HEXA.
- 2 H2O + hyaluronan biosynthesis, precursor 1 => glucuronate + N-acetylglucosamine in the lysosome. glucuronidase beta (hyaluronan biosynthesis, precursor 1) (EC 3.2.1.31), encoded by GUSB.

Subsystem: Heparan sulfate degradation